Latilactobacillus_curvatus_ELA214388_testmultiplegenomes (TheMEMOLab/SalmonMicrobialGenomeAtlas_SMGA): Glycerophospholipid metabolism
Organism: Latilactobacillus curvatus
99 reactions and 13 genes.

1. 1,3-propanediol dehydrogenase, reversible (13PPDHr)
   3-Hydroxypropanal + H+ + NADH ⇌ Propane-1,3-diol + NAD+  (cytosol)
   Genes: Latilactobacillus_curvatus_ELA214388__testmultiplegenomes.RAST.CDS.1724

2. diacylglycerol kinase (n-C12:0) (DAGK120)
   1,2-Diacyl-sn-glycerol (didodecanoyl, n-C12:0) + ATP → ADP + H+ + 1,2-didodecanoyl-sn-glycerol 3-phosphate  (cytosol)
   Genes: Latilactobacillus_curvatus_ELA214388__testmultiplegenomes.RAST.CDS.608

3. CDP-diacylglycerol synthetase (n-C12:0) (DASYN120), EC 2.7.7.41
   CTP + H+ + 1,2-didodecanoyl-sn-glycerol 3-phosphate → CDP-1,2-didodecanoylglycerol + Diphosphate  (cytosol)
   Genes: Latilactobacillus_curvatus_ELA214388__testmultiplegenomes.RAST.CDS.355

4. Phosphatidylglycerol synthase (n-C12:0) (PGSA120), EC 2.7.8.5
   CDP-1,2-didodecanoylglycerol + Glycerol 3-phosphate → CMP + H+ + Phosphatidylglycerophosphate (didodecanoyl, n-C12:0)  (cytosol)
   Genes: Latilactobacillus_curvatus_ELA214388__testmultiplegenomes.RAST.CDS.1210

5. diacylglycerol kinase (n-C14:0) (DAGK140)
   1,2-Diacyl-sn-glycerol (ditetradecanoyl, n-C14:0) + ATP → ADP + H+ + 1,2-ditetradecanoyl-sn-glycerol 3-phosphate  (cytosol)
   Genes: Latilactobacillus_curvatus_ELA214388__testmultiplegenomes.RAST.CDS.608

6. CDP-diacylglycerol synthetase (n-C14:0) (DASYN140), EC 2.7.7.41
   CTP + H+ + 1,2-ditetradecanoyl-sn-glycerol 3-phosphate → CDP-1,2-ditetradecanoylglycerol + Diphosphate  (cytosol)
   Genes: Latilactobacillus_curvatus_ELA214388__testmultiplegenomes.RAST.CDS.355

7. Phosphatidylglycerol synthase (n-C14:0) (PGSA140)
   CDP-1,2-ditetradecanoylglycerol + Glycerol 3-phosphate → CMP + H+ + Phosphatidylglycerophosphate (ditetradecanoyl, n-C14:0)  (cytosol)
   Genes: Latilactobacillus_curvatus_ELA214388__testmultiplegenomes.RAST.CDS.1210

8. diacylglycerol kinase (n-C14:1) (DAGK141)
   1,2-Diacyl-sn-glycerol (ditetradec-7-enoyl, n-C14:1) + ATP → ADP + H+ + 1,2-ditetradec-7-enoyl-sn-glycerol 3-phosphate  (cytosol)
   Genes: Latilactobacillus_curvatus_ELA214388__testmultiplegenomes.RAST.CDS.608

9. CDP-diacylglycerol synthetase (n-C14:1) (DASYN141), EC 2.7.7.41
   CTP + H+ + 1,2-ditetradec-7-enoyl-sn-glycerol 3-phosphate → CDP-1,2-ditetradec-7-enoylglycerol + Diphosphate  (cytosol)
   Genes: Latilactobacillus_curvatus_ELA214388__testmultiplegenomes.RAST.CDS.355

10. Phosphatidylglycerol synthase (n-C14:1) (PGSA141)
   CDP-1,2-ditetradec-7-enoylglycerol + Glycerol 3-phosphate → CMP + H+ + Phosphatidylglycerophosphate (ditetradec-7-enoyl, n-C14:1)  (cytosol)
   Genes: Latilactobacillus_curvatus_ELA214388__testmultiplegenomes.RAST.CDS.1210

11. diacylglycerol kinase (n-C16:0) (DAGK160), EC 2.7.1.107
   1,2-Diacyl-sn-glycerol (dihexadecanoyl, n-C16:0) + ATP → ADP + H+ + 1,2-dihexadecanoyl-sn-glycerol 3-phosphate  (cytosol)
   Genes: Latilactobacillus_curvatus_ELA214388__testmultiplegenomes.RAST.CDS.608

12. CDP-diacylglycerol synthetase (n-C16:0) (DASYN160), EC 2.7.7.41
   CTP + H+ + 1,2-dihexadecanoyl-sn-glycerol 3-phosphate → CDP-1,2-dihexadecanoylglycerol + Diphosphate  (cytosol)
   Genes: Latilactobacillus_curvatus_ELA214388__testmultiplegenomes.RAST.CDS.355

13. Phosphatidylglycerol synthase (n-C16:0) (PGSA160), EC 2.7.8.5
   CDP-1,2-dihexadecanoylglycerol + Glycerol 3-phosphate → CMP + H+ + Phosphatidylglycerophosphate (dihexadecanoyl, n-C16:0)  (cytosol)
   Genes: Latilactobacillus_curvatus_ELA214388__testmultiplegenomes.RAST.CDS.1210

14. diacylglycerol kinase (n-C16:1) (DAGK161)
   1,2-Diacyl-sn-glycerol (dihexadec-9-enoyl, n-C16:1) + ATP → ADP + H+ + 1,2-dihexadec-9-enoyl-sn-glycerol 3-phosphate  (cytosol)
   Genes: Latilactobacillus_curvatus_ELA214388__testmultiplegenomes.RAST.CDS.608

15. CDP-diacylglycerol synthetase (n-C16:1) (DASYN161), EC 2.7.7.41
   CTP + H+ + 1,2-dihexadec-9-enoyl-sn-glycerol 3-phosphate → CDP-1,2-dihexadec-9-enoylglycerol + Diphosphate  (cytosol)
   Genes: Latilactobacillus_curvatus_ELA214388__testmultiplegenomes.RAST.CDS.355

16. Phosphatidylglycerol synthase (n-C16:1) (PGSA161), EC 2.7.8.5
   CDP-1,2-dihexadec-9-enoylglycerol + Glycerol 3-phosphate → CMP + H+ + Phosphatidylglycerophosphate (dihexadec-9-enoyl, n-C16:1)  (cytosol)
   Genes: Latilactobacillus_curvatus_ELA214388__testmultiplegenomes.RAST.CDS.1210

17. diacylglycerol kinase (n-C18:0) (DAGK180)
   1,2-Diacyl-sn-glycerol (dioctadecanoyl, n-C18:0) + ATP → ADP + H+ + 1,2-dioctadecanoyl-sn-glycerol 3-phosphate  (cytosol)
   Genes: Latilactobacillus_curvatus_ELA214388__testmultiplegenomes.RAST.CDS.608

18. CDP-diacylglycerol synthetase (n-C18:0) (DASYN180), EC 2.7.7.41
   CTP + H+ + 1,2-dioctadecanoyl-sn-glycerol 3-phosphate → CDP-1,2-dioctadecanoylglycerol + Diphosphate  (cytosol)
   Genes: Latilactobacillus_curvatus_ELA214388__testmultiplegenomes.RAST.CDS.355

19. Phosphatidylglycerol synthase (n-C18:0) (PGSA180), EC 2.7.8.5
   CDP-1,2-dioctadecanoylglycerol + Glycerol 3-phosphate → CMP + H+ + Phosphatidylglycerophosphate (dioctadecanoyl, n-C18:0)  (cytosol)
   Genes: Latilactobacillus_curvatus_ELA214388__testmultiplegenomes.RAST.CDS.1210

20. phosphatidylglycerol phosphate phosphatase (n-C18:0) (PGPP180), EC 3.1.3.27
   H2O + Phosphatidylglycerophosphate (dioctadecanoyl, n-C18:0) → Phosphatidylglycerol (dioctadecanoyl, n-C18:0) + phosphate  (cytosol)

21. stearoyl-cardiolipin synthase (CLPNS180)
   2 Phosphatidylglycerol (dioctadecanoyl, n-C18:0) ⇌ cardiolipin (tetraoctadecanoyl, n-C18:0) + Glycerol  (cytosol)

22. Glycerol Kinase (GLYK), EC 2.7.1.30
   ATP + Glycerol → ADP + Glycerol 3-phosphate + H+  (cytosol)
   Genes: Latilactobacillus_curvatus_ELA214388__testmultiplegenomes.RAST.CDS.1010

23. glycerol-3-phosphate acyltransferase (C12:0) (G3PAT120), EC 2.3.1.15
   Dodecanoyl-ACP (n-C12:0ACP) + Glycerol 3-phosphate → 1-acyl-sn-glycerol 3-phosphate(2-) + acyl carrier protein  (cytosol)
   Genes: Latilactobacillus_curvatus_ELA214388__testmultiplegenomes.RAST.CDS.961

24. Lysophospholipase L1 (2-acylglycerophosphotidate, n-C12:0) (LPLIPAL1A120)
   1-acyl-sn-glycerol 3-phosphate(2-) + H2O → laurate + Glycerol 3-phosphate + H+  (cytosol)
   Genes: Latilactobacillus_curvatus_ELA214388__testmultiplegenomes.RAST.CDS.179

25. glycerol-3-phosphate acyltransferase (C14:1) (G3PAT141), EC 2.3.1.15
   Glycerol 3-phosphate + cis-tetradec-7-enoyl-[acyl-carrier protein] (n-C14:1) → 1-tetradec-7-enoyl-sn-glycerol 3-phosphate + acyl carrier protein  (cytosol)
   Genes: Latilactobacillus_curvatus_ELA214388__testmultiplegenomes.RAST.CDS.961

26. Lysophospholipase L1 (2-acylglycerophosphotidate, n-C14:1) (LPLIPAL1A141)
   1-tetradec-7-enoyl-sn-glycerol 3-phosphate + H2O → Glycerol 3-phosphate + H+ + tetradecenoate (n-C14:1)  (cytosol)
   Genes: Latilactobacillus_curvatus_ELA214388__testmultiplegenomes.RAST.CDS.179

27. glycerol-3-phosphate acyltransferase (C16:0) (G3PAT160), EC 2.3.1.15
   Glycerol 3-phosphate + Palmitoyl-ACP (n-C16:0ACP) → 1-hexadecanoyl-sn-glycerol 3-phosphate + acyl carrier protein  (cytosol)
   Genes: Latilactobacillus_curvatus_ELA214388__testmultiplegenomes.RAST.CDS.961

28. Lysophospholipase L1 (2-acylglycerophosphotidate, n-C16:0) (LPLIPAL1A160)
   1-hexadecanoyl-sn-glycerol 3-phosphate + H2O → Glycerol 3-phosphate + H+ + Hexadecanoate (n-C16:0)  (cytosol)
   Genes: Latilactobacillus_curvatus_ELA214388__testmultiplegenomes.RAST.CDS.179

29. Glycerol-3-Phosphate Dehydrogenase (NAD) (G3PD1), EC 1.1.1.8, 1.1.1.94
   Glycerol 3-phosphate + NAD+ ⇌ Dihydroxyacetone phosphate + H+ + NADH  (cytosol)
   Genes: Latilactobacillus_curvatus_ELA214388__testmultiplegenomes.RAST.CDS.1179

30. glycerol-3-phosphate dehydrogenase (NADP) (G3PD2), EC 1.1.1.94
   Glycerol 3-phosphate + NADP+ → Dihydroxyacetone phosphate + H+ + NADPH  (cytosol)
   Genes: Latilactobacillus_curvatus_ELA214388__testmultiplegenomes.RAST.CDS.1179

31. glycerol-3-phosphate dehydrogenase (ubiquinone-8) (G3PD5)
   Glycerol 3-phosphate + Ubiquinone-8 → Dihydroxyacetone phosphate + Ubiquinol-8  (cytosol)
   Genes: Latilactobacillus_curvatus_ELA214388__testmultiplegenomes.RAST.CDS.1009

32. glycerol-3-phosphate dehydrogenase (menaquinone-8) (G3PD6)
   Glycerol 3-phosphate + Menaquinone 8 → Dihydroxyacetone phosphate + Menaquinol 8  (cytosol)
   Genes: Latilactobacillus_curvatus_ELA214388__testmultiplegenomes.RAST.CDS.1009

33. glycerol-3-phosphate dehydrogenase (demethylmenaquinone-8) (G3PD7), EC 1.1.99.5
   2-Demethylmenaquinone 8 + Glycerol 3-phosphate → 2-Demethylmenaquinol 8 + Dihydroxyacetone phosphate  (cytosol)
   Genes: Latilactobacillus_curvatus_ELA214388__testmultiplegenomes.RAST.CDS.1009

34. glycerol 3 phosphate dehydrogenase FAD (G3PD8)
   FAD + Glycerol 3-phosphate → Dihydroxyacetone phosphate + FADH2  (cytosol)
   Genes: Latilactobacillus_curvatus_ELA214388__testmultiplegenomes.RAST.CDS.1009

35. Phosphatidylglycerol synthase (n-C18:1) (PGSA181), EC 2.7.8.5
   CDP-1,2-dioctadec-11-enoylglycerol + Glycerol 3-phosphate → CMP + H+ + Phosphatidylglycerophosphate (dioctadec-11-enoyl, n-C18:1)  (cytosol)
   Genes: Latilactobacillus_curvatus_ELA214388__testmultiplegenomes.RAST.CDS.1210

36. anteisopentadecanoyl-CDPdiacylglycerolsn-glycerol-3-phosphate 3-phosphatidyltransferase (PGSAAI15)
   CDP-1,2-dianteisopentadecanoylglycerol (12-methyl-tetradecanoyl, anteiso-C15) + Glycerol 3-phosphate → CMP + H+ + Phosphatidylglycerophosphate (12-methyl-tetradecanoyl, anteiso-C15)  (cytosol)
   Genes: Latilactobacillus_curvatus_ELA214388__testmultiplegenomes.RAST.CDS.1210

37. anteisoheptadecanoyl-CDPdiacylglycerolsn-glycerol-3-phosphate 3-phosphatidyltransferase (PGSAAI17)
   CDP-1,2-dianteisoheptadecanoylglycerol (14-methyl-hexadecanoyl, anteiso-C17) + Glycerol 3-phosphate → CMP + H+ + Phosphatidylglycerophosphate (14-methyl-hexadecanoyl, anteiso-C17)  (cytosol)
   Genes: Latilactobacillus_curvatus_ELA214388__testmultiplegenomes.RAST.CDS.1210

38. isotetradecanoyl-CDPdiacylglycerolsn-glycerol-3-phosphate 3-phosphatidyltransferase (PGSAI14)
   CDP-1,2-diisotetradecanoylglycerol (12-methyl-tridecanoyl, iso-C14) + Glycerol 3-phosphate → CMP + H+ + Phosphatidylglycerophosphate (12-methyltridecanoyl, iso-C14)  (cytosol)
   Genes: Latilactobacillus_curvatus_ELA214388__testmultiplegenomes.RAST.CDS.1210

39. isopentadecanoyl-CDPdiacylglycerolsn-glycerol-3-phosphate 3-phosphatidyltransferase (PGSAI15)
   CDP-1,2-diisopentadecanoylglycerol (13-methyl-tetradecanoyl, iso-C15) + Glycerol 3-phosphate → CMP + H+ + Phosphatidylglycerophosphate (13-methyltetradecanoyl, iso-C15)  (cytosol)
   Genes: Latilactobacillus_curvatus_ELA214388__testmultiplegenomes.RAST.CDS.1210

40. isohexadecanoyl-CDPdiacylglycerolsn-glycerol-3-phosphate 3-phosphatidyltransferase (PGSAI16)
   CDP-1,2-diisohexadecanoylglycerol (14-methyl-pentadecanoyl, iso-C16) + Glycerol 3-phosphate → CMP + H+ + Phosphatidylglycerophosphate (14-methylpentadecanoyl, iso-C16)  (cytosol)
   Genes: Latilactobacillus_curvatus_ELA214388__testmultiplegenomes.RAST.CDS.1210

41. isoheptadecanoyl-CDPdiacylglycerolsn-glycerol-3-phosphate 3-phosphatidyltransferase (PGSAI17)
   CDP-1,2-diisoheptadecanoylglycerol (15-methyl-hexadecanoyl, iso-C17) + Glycerol 3-phosphate → CMP + H+ + Phosphatidylglycerophosphate (15-methyl-hexadecanoyl, iso-C17)  (cytosol)
   Genes: Latilactobacillus_curvatus_ELA214388__testmultiplegenomes.RAST.CDS.1210

42. stearyl-ACP[acyl-carrier-protein] transferase (STCOATA)
   CoA + Octadecanoyl-ACP (n-C18:0ACP) ⇌ acyl carrier protein + Stearoyl-CoA (n-C18:0CoA)  (cytosol)
   Genes: Latilactobacillus_curvatus_ELA214388__testmultiplegenomes.RAST.CDS.1998

43. Phosphatidylserine syntase (n-C18:0) (PSSA180), EC 2.7.8.8
   CDP-1,2-dioctadecanoylglycerol + L-serine → CMP + H+ + phosphatidylserine (dioctadecanoyl, n-C18:0)  (cytosol)

44. Phosphatidylserine decarboxylase (n-C18:0) (PSD180), EC 4.1.1.65
   H+ + phosphatidylserine (dioctadecanoyl, n-C18:0) → CO2 + phosphatidylethanolamine (dioctadecanoyl, n-C18:0)  (cytosol)

45. diacylglycerol kinase (n-C18:1) (DAGK181)
   1,2-Diacyl-sn-glycerol (dioctadec-11-enoyl, n-C18:1) + ATP → ADP + H+ + 1,2-dioctadec-11-enoyl-sn-glycerol 3-phosphate  (cytosol)
   Genes: Latilactobacillus_curvatus_ELA214388__testmultiplegenomes.RAST.CDS.608

46. CDP-diacylglycerol synthetase (n-C18:1) (DASYN181), EC 2.7.7.41
   CTP + H+ + 1,2-dioctadec-11-enoyl-sn-glycerol 3-phosphate → CDP-1,2-dioctadec-11-enoylglycerol + Diphosphate  (cytosol)
   Genes: Latilactobacillus_curvatus_ELA214388__testmultiplegenomes.RAST.CDS.355

47. Glycerophosphodiester Phosphodiesterase (Glycerophosphocholine) (GPDDA1), EC 3.1.4.2, 3.1.4.46
   sn-Glycero-3-phosphocholine + H2O → Choline + Glycerol 3-phosphate + H+  (cytosol)
   Genes: Latilactobacillus_curvatus_ELA214388__testmultiplegenomes.RAST.CDS.1125 or Latilactobacillus_curvatus_ELA214388__testmultiplegenomes.RAST.CDS.1444 or Latilactobacillus_curvatus_ELA214388__testmultiplegenomes.RAST.CDS.1273

48. Glycerophosphodiester phosphodiesterase (Glycerophosphoserine) (GPDDA3), EC 3.1.4.46
   Glycerophosphoserine + H2O → Glycerol 3-phosphate + H+ + L-serine  (cytosol)
   Genes: Latilactobacillus_curvatus_ELA214388__testmultiplegenomes.RAST.CDS.1444 or Latilactobacillus_curvatus_ELA214388__testmultiplegenomes.RAST.CDS.1125 or Latilactobacillus_curvatus_ELA214388__testmultiplegenomes.RAST.CDS.1273

49. anteisoheptadecanoyl-Diacylglycerol kinase (IAHDGK)
   1,2-Dianteisoheptadecanoyl-sn-glycerol + ATP → ADP + H+ + 1,2-dianteisoheptadecanoyl-sn-glycerol 3-phosphate (14-methyl-hexadecanoyl, anteiso-C17)  (cytosol)
   Genes: Latilactobacillus_curvatus_ELA214388__testmultiplegenomes.RAST.CDS.608

50. anteisoheptadecanoyl-phosphatidate cytidylyltransferase (DASYNAI17)
   CTP + H+ + 1,2-dianteisoheptadecanoyl-sn-glycerol 3-phosphate (14-methyl-hexadecanoyl, anteiso-C17) → CDP-1,2-dianteisoheptadecanoylglycerol (14-methyl-hexadecanoyl, anteiso-C17) + Diphosphate  (cytosol)
   Genes: Latilactobacillus_curvatus_ELA214388__testmultiplegenomes.RAST.CDS.355

51. anteisopentadecanoyl-Diacylglycerol kinase (IAPDGK)
   1,2-Dianteisopentadecanoyl-sn-glycerol + ATP → ADP + H+ + 1,2-dianteisopentadecanoyl-sn-glycerol 3-phosphate (12-methyl-tetradecanoyl, anteiso-C15)  (cytosol)
   Genes: Latilactobacillus_curvatus_ELA214388__testmultiplegenomes.RAST.CDS.608

52. anteisopentadecanoyl-phosphatidate cytidylyltransferase (DASYNAI15)
   CTP + H+ + 1,2-dianteisopentadecanoyl-sn-glycerol 3-phosphate (12-methyl-tetradecanoyl, anteiso-C15) → CDP-1,2-dianteisopentadecanoylglycerol (12-methyl-tetradecanoyl, anteiso-C15) + Diphosphate  (cytosol)
   Genes: Latilactobacillus_curvatus_ELA214388__testmultiplegenomes.RAST.CDS.355

53. isoheptadecanoyl-Diacylglycerol kinase (IHDGK)
   1,2-Diisoheptadecanoyl-sn-glycerol + ATP → ADP + H+ + 1,2-diisoheptadecanoyl-sn-glycerol 3-phosphate (15-methyl-hexadecanoyl, iso-C17)  (cytosol)
   Genes: Latilactobacillus_curvatus_ELA214388__testmultiplegenomes.RAST.CDS.608

54. isoheptadecanoyl-phosphatidate cytidylyltransferase (DASYNI17)
   CTP + H+ + 1,2-diisoheptadecanoyl-sn-glycerol 3-phosphate (15-methyl-hexadecanoyl, iso-C17) → CDP-1,2-diisoheptadecanoylglycerol (15-methyl-hexadecanoyl, iso-C17) + Diphosphate  (cytosol)
   Genes: Latilactobacillus_curvatus_ELA214388__testmultiplegenomes.RAST.CDS.355

55. isohexadecanoyl-Diacylglycerol kinase (IHXDGK)
   1,2-Diisohexadecanoyl-sn-glycerol + ATP → ADP + H+ + 1,2-diisohexadecanoyl-sn-glycerol 3-phosphate (14-methyl-pentadecanoyl, iso-C16)  (cytosol)
   Genes: Latilactobacillus_curvatus_ELA214388__testmultiplegenomes.RAST.CDS.608

56. isohexadecanoyl-phosphatidate cytidylyltransferase (DASYNI16)
   CTP + H+ + 1,2-diisohexadecanoyl-sn-glycerol 3-phosphate (14-methyl-pentadecanoyl, iso-C16) → CDP-1,2-diisohexadecanoylglycerol (14-methyl-pentadecanoyl, iso-C16) + Diphosphate  (cytosol)
   Genes: Latilactobacillus_curvatus_ELA214388__testmultiplegenomes.RAST.CDS.355

57. isopentadecanoyl-Diacylglycerol kinase (IPDGK)
   1,2-Diisopentadecanoyl-sn-glycerol + ATP → ADP + H+ + 1,2-diisopentadecanoyl-sn-glycerol 3-phosphate (13-methyl-tetradecanoyl, iso-C15)  (cytosol)
   Genes: Latilactobacillus_curvatus_ELA214388__testmultiplegenomes.RAST.CDS.608

58. isopentadecanoyl-phosphatidate cytidylyltransferase (DASYNI15)
   CTP + H+ + 1,2-diisopentadecanoyl-sn-glycerol 3-phosphate (13-methyl-tetradecanoyl, iso-C15) → CDP-1,2-diisopentadecanoylglycerol (13-methyl-tetradecanoyl, iso-C15) + Diphosphate  (cytosol)
   Genes: Latilactobacillus_curvatus_ELA214388__testmultiplegenomes.RAST.CDS.355

59. isotetradecanoyl-Diacylglycerol kinase (ITDGK)
   1,2-Diisotetradecanoyl-sn-glycerol + ATP → ADP + H+ + 1,2-diisotetradecanoyl-sn-glycerol 3-phosphate (12-methyl-tridecanoyl, iso-C14)  (cytosol)
   Genes: Latilactobacillus_curvatus_ELA214388__testmultiplegenomes.RAST.CDS.608

60. isotetradecanoyl-phosphatidate cytidylyltransferase (DASYNI14)
   CTP + H+ + 1,2-diisotetradecanoyl-sn-glycerol 3-phosphate (12-methyl-tridecanoyl, iso-C14) → CDP-1,2-diisotetradecanoylglycerol (12-methyl-tridecanoyl, iso-C14) + Diphosphate  (cytosol)
   Genes: Latilactobacillus_curvatus_ELA214388__testmultiplegenomes.RAST.CDS.355

61. Lysophospholipase L1 (2-acylglycerophosphotidate, n-C14:0) (LPLIPAL1A140)
   1-tetradecanoyl-sn-glycerol 3-phosphate + H2O → Glycerol 3-phosphate + H+ + tetradecanoate (n-C14:0)  (cytosol)
   Genes: Latilactobacillus_curvatus_ELA214388__testmultiplegenomes.RAST.CDS.179

62. Lysophospholipase L1 (2-acylglycerophosphotidate, n-C16:1) (LPLIPAL1A161)
   1-hexadec-9-enoyl-sn-glycerol 3-phosphate + H2O → Glycerol 3-phosphate + H+ + Hexadecenoate (n-C16:1)  (cytosol)
   Genes: Latilactobacillus_curvatus_ELA214388__testmultiplegenomes.RAST.CDS.179

63. Lysophospholipase L1 (2-acylglycerophosphotidate, n-C18:0) (LPLIPAL1A180)
   1-octadecanoyl-sn-glycerol 3-phosphate + H2O → Glycerol 3-phosphate + H+ + octadecanoate (n-C18:0)  (cytosol)
   Genes: Latilactobacillus_curvatus_ELA214388__testmultiplegenomes.RAST.CDS.179

64. Lysophospholipase L1 (2-acylglycerophosphotidate, n-C18:1) (LPLIPAL1A181)
   1-octadec-11-enoyl-sn-glycerol 3-phosphate + H2O → Glycerol 3-phosphate + H+ + octadecenoate (n-C18:1)  (cytosol)
   Genes: Latilactobacillus_curvatus_ELA214388__testmultiplegenomes.RAST.CDS.179

65. Lysophospholipase L1 (2-acylglycerophosphoethanolamine, n-C12:0) (LPLIPAL1E120)
   1-Acyl-sn-glycero-3-phosphoethanolamine (n-C12:0) + H2O → laurate + sn-Glycero-3-phosphoethanolamine + H+  (cytosol)
   Genes: Latilactobacillus_curvatus_ELA214388__testmultiplegenomes.RAST.CDS.179

66. Glycerophosphodiester phosphodiesterase (Glycerophosphoethanolamine) (GPDDA2), EC 3.1.4.2, 3.1.4.46
   sn-Glycero-3-phosphoethanolamine + H2O → Ethanolamine + Glycerol 3-phosphate + H+  (cytosol)
   Genes: Latilactobacillus_curvatus_ELA214388__testmultiplegenomes.RAST.CDS.1273 or Latilactobacillus_curvatus_ELA214388__testmultiplegenomes.RAST.CDS.1125 or Latilactobacillus_curvatus_ELA214388__testmultiplegenomes.RAST.CDS.1444

67. Lysophospholipase L1 (2-acylglycerophosphoethanolamine, n-C14:0) (LPLIPAL1E140)
   1-Acyl-sn-glycero-3-phosphoethanolamine (n-C14:0) + H2O → sn-Glycero-3-phosphoethanolamine + H+ + tetradecanoate (n-C14:0)  (cytosol)
   Genes: Latilactobacillus_curvatus_ELA214388__testmultiplegenomes.RAST.CDS.179

68. Lysophospholipase L1 (2-acylglycerophosphoethanolamine, n-C14:1) (LPLIPAL1E141)
   1-Acyl-sn-glycero-3-phosphoethanolamine (n-C14:1) + H2O → sn-Glycero-3-phosphoethanolamine + H+ + tetradecenoate (n-C14:1)  (cytosol)
   Genes: Latilactobacillus_curvatus_ELA214388__testmultiplegenomes.RAST.CDS.179

69. Lysophospholipase L1 (2-acylglycerophosphoethanolamine, n-C16:0) (LPLIPAL1E160)
   1-Acyl-sn-glycero-3-phosphoethanolamine (n-C16:0) + H2O → sn-Glycero-3-phosphoethanolamine + H+ + Hexadecanoate (n-C16:0)  (cytosol)
   Genes: Latilactobacillus_curvatus_ELA214388__testmultiplegenomes.RAST.CDS.179

70. Lysophospholipase L1 (2-acylglycerophosphoethanolamine, n-C16:1) (LPLIPAL1E161)
   1-Acyl-sn-glycero-3-phosphoethanolamine (n-C16:1) + H2O → sn-Glycero-3-phosphoethanolamine + H+ + Hexadecenoate (n-C16:1)  (cytosol)
   Genes: Latilactobacillus_curvatus_ELA214388__testmultiplegenomes.RAST.CDS.179

71. Lysophospholipase L1 (2-acylglycerophosphoglycerol, n-C12:0) (LPLIPAL1G120)
   1-Acyl-sn-glycero-3-phosphoglycerol (n-C12:0) + H2O → laurate + Glycerophosphoglycerol + H+  (cytosol)
   Genes: Latilactobacillus_curvatus_ELA214388__testmultiplegenomes.RAST.CDS.179

72. Glycerophosphodiester phosphodiesterase (Glycerophosphoglycerol) (GPDDA4), EC 3.1.4.46
   Glycerophosphoglycerol + H2O → Glycerol 3-phosphate + Glycerol + H+  (cytosol)
   Genes: Latilactobacillus_curvatus_ELA214388__testmultiplegenomes.RAST.CDS.1125 or Latilactobacillus_curvatus_ELA214388__testmultiplegenomes.RAST.CDS.1444 or Latilactobacillus_curvatus_ELA214388__testmultiplegenomes.RAST.CDS.1273

73. Lysophospholipase L1 (2-acylglycerophosphoglycerol, n-C14:0) (LPLIPAL1G140)
   1-Acyl-sn-glycero-3-phosphoglycerol (n-C14:0) + H2O → Glycerophosphoglycerol + H+ + tetradecanoate (n-C14:0)  (cytosol)
   Genes: Latilactobacillus_curvatus_ELA214388__testmultiplegenomes.RAST.CDS.179

74. Lysophospholipase L1 (2-acylglycerophosphoglycerol, n-C14:1) (LPLIPAL1G141)
   1-Acyl-sn-glycero-3-phosphoglycerol (n-C14:1) + H2O → Glycerophosphoglycerol + H+ + tetradecenoate (n-C14:1)  (cytosol)
   Genes: Latilactobacillus_curvatus_ELA214388__testmultiplegenomes.RAST.CDS.179

75. Lysophospholipase L1 (2-acylglycerophosphoglycerol, n-C16:0) (LPLIPAL1G160)
   1-Acyl-sn-glycero-3-phosphoglycerol (n-C16:0) + H2O → Glycerophosphoglycerol + H+ + Hexadecanoate (n-C16:0)  (cytosol)
   Genes: Latilactobacillus_curvatus_ELA214388__testmultiplegenomes.RAST.CDS.179

76. Lysophospholipase L1 (2-acylglycerophosphoglycerol, n-C16:1) (LPLIPAL1G161)
   1-Acyl-sn-glycero-3-phosphoglycerol (n-C16:1) + H2O → Glycerophosphoglycerol + H+ + Hexadecenoate (n-C16:1)  (cytosol)
   Genes: Latilactobacillus_curvatus_ELA214388__testmultiplegenomes.RAST.CDS.179

77. Lysophospholipase L1 (2-acylglycerophosphoglycerol, n-C18:0) (LPLIPAL1G180)
   1-Acyl-sn-glycero-3-phosphoglycerol (n-C18:0) + H2O → Glycerophosphoglycerol + H+ + octadecanoate (n-C18:0)  (cytosol)
   Genes: Latilactobacillus_curvatus_ELA214388__testmultiplegenomes.RAST.CDS.179

78. Lysophospholipase L1 (2-acylglycerophosphoglycerol, n-C18:1) (LPLIPAL1G181)
   1-Acyl-sn-glycero-3-phosphoglycerol (n-C18:1) + H2O → Glycerophosphoglycerol + H+ + octadecenoate (n-C18:1)  (cytosol)
   Genes: Latilactobacillus_curvatus_ELA214388__testmultiplegenomes.RAST.CDS.179

79. Lysophospholipase L2 (2-acylglycerophosphotidate, n-C12:0) (LPLIPAL2A120), EC 3.1.1.5
   2-dodecanoyl-sn-glycerol 3-phosphate + H2O → laurate + Glycerol 3-phosphate + 2 H+  (cytosol)
   Genes: Latilactobacillus_curvatus_ELA214388__testmultiplegenomes.RAST.CDS.179

80. Lysophospholipase L2 (2-acylglycerophosphotidate, n-C14:0) (LPLIPAL2A140), EC 3.1.1.5
   2-tetradecanoyl-sn-glycerol 3-phosphate + H2O → Glycerol 3-phosphate + 2 H+ + tetradecanoate (n-C14:0)  (cytosol)
   Genes: Latilactobacillus_curvatus_ELA214388__testmultiplegenomes.RAST.CDS.179

81. Lysophospholipase L2 (2-acylglycerophosphotidate, n-C14:1) (LPLIPAL2A141), EC 3.1.1.5
   2-tetradec-7-enoyl-sn-glycerol 3-phosphate + H2O → Glycerol 3-phosphate + 2 H+ + tetradecenoate (n-C14:1)  (cytosol)
   Genes: Latilactobacillus_curvatus_ELA214388__testmultiplegenomes.RAST.CDS.179

82. Lysophospholipase L2 (2-acylglycerophosphotidate, n-C16:0) (LPLIPAL2A160), EC 3.1.1.5
   2-hexadecanoyl-sn-glycerol 3-phosphate + H2O → Glycerol 3-phosphate + 2 H+ + Hexadecanoate (n-C16:0)  (cytosol)
   Genes: Latilactobacillus_curvatus_ELA214388__testmultiplegenomes.RAST.CDS.179

83. Lysophospholipase L2 (2-acylglycerophosphotidate, n-C16:1) (LPLIPAL2A161)
   2-hexadec-9-enoyl-sn-glycerol 3-phosphate + H2O → Glycerol 3-phosphate + 2 H+ + Hexadecenoate (n-C16:1)  (cytosol)
   Genes: Latilactobacillus_curvatus_ELA214388__testmultiplegenomes.RAST.CDS.179

84. Lysophospholipase L2 (2-acylglycerophosphotidate, n-C18:0) (LPLIPAL2A180), EC 3.1.1.5
   2-octadecanoyl-sn-glycerol 3-phosphate + H2O → Glycerol 3-phosphate + 2 H+ + octadecanoate (n-C18:0)  (cytosol)
   Genes: Latilactobacillus_curvatus_ELA214388__testmultiplegenomes.RAST.CDS.179

85. Lysophospholipase L2 (2-acylglycerophosphotidate, n-C18:1) (LPLIPAL2A181)
   2-octadec-11-enoyl-sn-glycerol 3-phosphate + H2O → Glycerol 3-phosphate + 2 H+ + octadecenoate (n-C18:1)  (cytosol)
   Genes: Latilactobacillus_curvatus_ELA214388__testmultiplegenomes.RAST.CDS.179

86. Lysophospholipase L2 (2-acylglycerophosphoethanolamine, n-C12:0) (LPLIPAL2E120)
   2-Acyl-sn-glycero-3-phosphoethanolamine (n-C12:0) + H2O → laurate + sn-Glycero-3-phosphoethanolamine + H+  (cytosol)
   Genes: Latilactobacillus_curvatus_ELA214388__testmultiplegenomes.RAST.CDS.179

87. Lysophospholipase L2 (2-acylglycerophosphoethanolamine, n-C14:0) (LPLIPAL2E140)
   2-Acyl-sn-glycero-3-phosphoethanolamine (n-C14:0) + H2O → sn-Glycero-3-phosphoethanolamine + H+ + tetradecanoate (n-C14:0)  (cytosol)
   Genes: Latilactobacillus_curvatus_ELA214388__testmultiplegenomes.RAST.CDS.179

88. Lysophospholipase L2 (2-acylglycerophosphoethanolamine, n-C14:1) (LPLIPAL2E141)
   2-Acyl-sn-glycero-3-phosphoethanolamine (n-C14:1) + H2O → sn-Glycero-3-phosphoethanolamine + H+ + tetradecenoate (n-C14:1)  (cytosol)
   Genes: Latilactobacillus_curvatus_ELA214388__testmultiplegenomes.RAST.CDS.179

89. Lysophospholipase L2 (2-acylglycerophosphoethanolamine, n-C16:0) (LPLIPAL2E160), EC 3.1.1.5
   2-Acyl-sn-glycero-3-phosphoethanolamine (n-C16:0) + H2O → sn-Glycero-3-phosphoethanolamine + H+ + Hexadecanoate (n-C16:0)  (cytosol)
   Genes: Latilactobacillus_curvatus_ELA214388__testmultiplegenomes.RAST.CDS.179

90. Lysophospholipase L2 (2-acylglycerophosphoethanolamine, n-C16:1) (LPLIPAL2E161)
   2-Acyl-sn-glycero-3-phosphoethanolamine (n-C16:1) + H2O → sn-Glycero-3-phosphoethanolamine + H+ + Hexadecenoate (n-C16:1)  (cytosol)
   Genes: Latilactobacillus_curvatus_ELA214388__testmultiplegenomes.RAST.CDS.179

91. Lysophospholipase L2 (2-acylglycerophosphoethanolamine, n-C18:0) (LPLIPAL2E180), EC 3.1.1.5
   2-Acyl-sn-glycero-3-phosphoethanolamine (n-C18:0) + H2O → sn-Glycero-3-phosphoethanolamine + H+ + octadecanoate (n-C18:0)  (cytosol)
   Genes: Latilactobacillus_curvatus_ELA214388__testmultiplegenomes.RAST.CDS.179

92. Lysophospholipase L2 (2-acylglycerophosphoethanolamine, n-C18:1) (LPLIPAL2E181)
   2-Acyl-sn-glycero-3-phosphoethanolamine (n-C18:1) + H2O → sn-Glycero-3-phosphoethanolamine + H+ + octadecenoate (n-C18:1)  (cytosol)
   Genes: Latilactobacillus_curvatus_ELA214388__testmultiplegenomes.RAST.CDS.179

93. Lysophospholipase L2 (2-acylglycerophosphoglycerol, n-C12:0) (LPLIPAL2G120)
   2-Acyl-sn-glycero-3-phosphoglycerol (n-C12:0) + H2O → laurate + Glycerophosphoglycerol + H+  (cytosol)
   Genes: Latilactobacillus_curvatus_ELA214388__testmultiplegenomes.RAST.CDS.179

94. Lysophospholipase L2 (2-acylglycerophosphoglycerol, n-C14:0) (LPLIPAL2G140)
   2-Acyl-sn-glycero-3-phosphoglycerol (n-C14:0) + H2O → Glycerophosphoglycerol + H+ + tetradecanoate (n-C14:0)  (cytosol)
   Genes: Latilactobacillus_curvatus_ELA214388__testmultiplegenomes.RAST.CDS.179

95. Lysophospholipase L2 (2-acylglycerophosphoglycerol, n-C14:1) (LPLIPAL2G141)
   2-Acyl-sn-glycero-3-phosphoglycerol (n-C14:1) + H2O → Glycerophosphoglycerol + H+ + tetradecenoate (n-C14:1)  (cytosol)
   Genes: Latilactobacillus_curvatus_ELA214388__testmultiplegenomes.RAST.CDS.179

96. Lysophospholipase L2 (2-acylglycerophosphoglycerol, n-C16:0) (LPLIPAL2G160)
   2-Acyl-sn-glycero-3-phosphoglycerol (n-C16:0) + H2O → Glycerophosphoglycerol + H+ + Hexadecanoate (n-C16:0)  (cytosol)
   Genes: Latilactobacillus_curvatus_ELA214388__testmultiplegenomes.RAST.CDS.179

97. Lysophospholipase L2 (2-acylglycerophosphoglycerol, n-C16:1) (LPLIPAL2G161)
   2-Acyl-sn-glycero-3-phosphoglycerol (n-C16:1) + H2O → Glycerophosphoglycerol + H+ + Hexadecenoate (n-C16:1)  (cytosol)
   Genes: Latilactobacillus_curvatus_ELA214388__testmultiplegenomes.RAST.CDS.179

98. Lysophospholipase L2 (2-acylglycerophosphoglycerol, n-C18:0) (LPLIPAL2G180)
   2-Acyl-sn-glycero-3-phosphoglycerol (n-C18:0) + H2O → Glycerophosphoglycerol + H+ + octadecanoate (n-C18:0)  (cytosol)
   Genes: Latilactobacillus_curvatus_ELA214388__testmultiplegenomes.RAST.CDS.179

99. Lysophospholipase L2 (2-acylglycerophosphoglycerol, n-C18:1) (LPLIPAL2G181)
   2-Acyl-sn-glycero-3-phosphoglycerol (n-C18:1) + H2O → Glycerophosphoglycerol + H+ + octadecenoate (n-C18:1)  (cytosol)
   Genes: Latilactobacillus_curvatus_ELA214388__testmultiplegenomes.RAST.CDS.179